AGORA2 Bacteroides sp 9 1 42FAA: Ubiquinone and other terpenoid-quinone biosynthesis
Organism: Bacteroides sp 9 1 42FAA
14 reactions and 12 genes.

1. 3-demethylubiquinone-9 3-o-methyltransferase, EC 2.1.1.64
   S-Adenosyl-L-methionine + 2-Octaprenyl-3-methyl-5-hydroxy-6-methoxy-1,4-benzoquinone <=> S-Adenosyl-L-homocysteine + Ubiquinone-8  (cytosol)
   Genes: 457395.6.3505_11.peg or 457395.6.3505_11.peg

2. S-adenosylmethione:2-demthylmenaquinone methyltransferase (menaquinone 8)
   2-Demethylmenaquinone 8 + S-Adenosyl-L-methionine <=> S-Adenosyl-L-homocysteine + H+ + Menaquinone 8  (cytosol)
   Genes: 457395.6.1730.peg

3. 2-heptaprenyl-1,4-naphthoquinone methyltransferase (EC 2.1.1.163), EC 2.1.1.-
   S-Adenosyl-L-methionine + Demethylphylloquinone <=> S-Adenosyl-L-homocysteine + H+ + phylloquinone  (cytosol)
   Genes: 457395.6.peg.1730 or 457395.6.peg.1730

4. isochorismate synthase, EC 5.4.99.6
   chorismate <=> Isochorismate  (cytosol)
   Genes: 457395.6.2274.peg

5. 2-succinyl-5-enolpyruvyl-6-hydroxy-3-cyclohexene-1-carboxylic-acid synthase, EC 2.2.1.9
   2-Oxoglutarate + H+ + Isochorismate => 2-Succinyl-5-enolpyruvyl-6-hydroxy-3-cyclohexene-1-carboxylate + CO2  (cytosol)
   Genes: 457395.6.2275.peg

6. 2-succinyl-6-hydroxy-2,4-cyclohexadiene-1-carboxylate synthase, EC 4.2.99.20
   2-Succinyl-5-enolpyruvyl-6-hydroxy-3-cyclohexene-1-carboxylate => 2-Succinyl-6-hydroxy-2,4-cyclohexadiene-1-carboxylate + Pyruvate  (cytosol)
   Genes: 457395.6.2732.peg

7. O-succinylbenzoate-CoA synthase, EC 4.2.1.-
   2-Succinyl-6-hydroxy-2,4-cyclohexadiene-1-carboxylate => H2O + o-Succinylbenzoate  (cytosol)
   Genes: 457395.6.2278.peg

8. o-succinylbenzoate-CoA ligase, EC 6.2.1.26
   ATP + CoA + o-Succinylbenzoate => AMP + Diphosphate + O-Succinylbenzoyl-CoA  (cytosol)
   Genes: 457395.6.2279.peg

9. naphthoate synthase, EC 4.1.3.36
   O-Succinylbenzoyl-CoA => CoA + 1,4-Dihydroxy-2-naphthoate  (cytosol)
   Genes: 457395.6.2276.peg

10. 1,4-dihydroxy-2-naphthoate octaprenyltransferase (EC 2.5.1.74)
   1,4-Dihydroxy-2-naphthoate + Phytyl diphosphate <=> CO2 + Demethylphylloquinone + H+ + Diphosphate  (cytosol)
   Genes: 457395.6.peg.4334

11. 1,4-dihydroxy-2-naphthoate octaprenyltransferase
   1,4-Dihydroxy-2-naphthoate + all-trans-Octaprenyl diphosphate => 2-Demethylmenaquinone 8 + CO2 + H+ + Diphosphate  (cytosol)
   Genes: 457395.6.4334.peg

12. 1,4-dihydroxy-2-naphthoate octaprenyltransferase, EC 2.5.1.74
   1,4-Dihydroxy-2-naphthoate + H+ + all-trans-Octaprenyl diphosphate => 2-Demethylmenaquinol 8 + CO2 + Diphosphate  (cytosol)
   Genes: 457395.6.peg.4334

13. 1,4-dihydroxy-2-naphthoyl-CoA hydrolase
   1,4-Dihydroxy-2-naphthoyl-CoA + H2O => CoA + 1,4-Dihydroxy-2-naphthoate + H+  (cytosol)
   Genes: 457395.6.2273.peg

14. 2-octaprenyl-6-hydroxyphenol methylase, EC 2.1.1.222, 2.1.1.64
   2-Octaprenyl-6-hydroxyphenol + S-Adenosyl-L-methionine => 2-Octaprenyl-6-methoxyphenol + S-Adenosyl-L-homocysteine + H+  (cytosol)
   Genes: 457395.6.3505_11.peg or 457395.6.3505_11.peg